A KEGG organism pathway
Organism: Apodemus sylvaticus (European woodmouse) (Eukaryotes > Animals > Mammals > Rodents) (part 9 of 13)
Projected from a reference pathway through KEGG orthologs, so not all of it need apply to this organism.

Further reactions
  1-Phosphatidyl-D-myo-inositol <=> Inositol 1-phosphate. 1-Phosphatidyl-D-myo-inositol + H2O <=> Inositol 1-phosphate + 1,2-Diacyl-sn-glycerol (R03332, EC 3.1.4.11). Catalysed by phosphatidylinositol phospholipase C, gamma-1: Plcg1; phosphatidylinositol phospholipase C, delta: Plcd1, Plcd4, Plcd3; phosphatidylinositol phospholipase C, beta: Plcb2, Plcb1, Plcb4, Plcb3; phosphatidylinositol phospholipase C, gamma-2: Plcg2; phosphatidylinositol phospholipase C, epsilon: Plce1; phosphatidylinositol phospholipase C, zeta: Plcz1; phosphatidylinositol phospholipase C, eta: Plch2, Plch1.
  Inositol 1-phosphate <=> myo-Inositol. Inositol 1-phosphate + H2O <=> myo-Inositol + Orthophosphate (R01185, EC 3.1.3.25). Catalysed by myo-inositol-1(or 4)-monophosphatase: 127673355.
  myo-Inositol + CDP-diacylglycerol <=> 1-Phosphatidyl-D-myo-inositol. CDP-diacylglycerol + myo-Inositol <=> CMP + 1-Phosphatidyl-D-myo-inositol (R01802, EC 2.7.8.11). Catalysed by CDP-diacylglycerol--inositol 3-phosphatidyltransferase: Cdipt (127696139).
  1-Phosphatidyl-D-myo-inositol <=> 1-Phosphatidyl-1D-myo-inositol 3-phosphate. ATP + 1-Phosphatidyl-D-myo-inositol <=> ADP + 1-Phosphatidyl-1D-myo-inositol 3-phosphate (R03362, EC 2.7.1.137, 2.7.1.154). Catalysed by phosphatidylinositol 3-kinase: Pik3c3 (127663573); phosphatidylinositol-4-phosphate 3-kinase: Pik3c2g (127677734), Pik3c2a (127697507), Pik3c2b (127697888).
  1-Phosphatidyl-D-myo-inositol <=> 1-Phosphatidyl-1D-myo-inositol 3-phosphate. 1-Phosphatidyl-1D-myo-inositol 3-phosphate + H2O <=> 1-Phosphatidyl-D-myo-inositol + Orthophosphate (R03363, EC 3.1.3.64, 3.1.3.67). Catalysed by myotubularin: Mtm1 (127674870); phosphatidylinositol-3,4,5-trisphosphate 3-phosphatase and dual-specificity protein phosphatase PTEN: Pten (127676691).
  1-Phosphatidyl-D-myo-inositol <=> 1-Phosphatidyl-1D-myo-inositol 4-phosphate. 1-Phosphatidyl-1D-myo-inositol 4-phosphate + H2O <=> 1-Phosphatidyl-D-myo-inositol + Orthophosphate (R11680, EC 3.1.3.-). Catalysed by phosphatidylinositol 4-phosphatase: Sacm1l (127688337); phosphatidylinositol 4-phosphatase: Inpp5f (127695309).
  1-Phosphatidyl-1D-myo-inositol 4-phosphate <=> 1-Phosphatidyl-D-myo-inositol 4,5-bisphosphate. 1-Phosphatidyl-D-myo-inositol 4,5-bisphosphate + H2O <=> 1-Phosphatidyl-1D-myo-inositol 4-phosphate + Orthophosphate (R04404, EC 3.1.3.36). Catalysed by inositol polyphosphate 5-phosphatase INPP5B/F: Ocrl (127675025), Inpp5b (127681247); inositol polyphosphate 5-phosphatase INPP5E: Inpp5e (127685089); synaptojanin: Synj1 (127665986), Synj2 (127673547).
  1-Phosphatidyl-1D-myo-inositol 4-phosphate <=> 1-Phosphatidyl-1D-myo-inositol 3,4-bisphosphate. ATP + 1-Phosphatidyl-1D-myo-inositol 4-phosphate <=> ADP + 1-Phosphatidyl-1D-myo-inositol 3,4-bisphosphate (R05795, EC 2.7.1.154). Catalysed by phosphatidylinositol-4-phosphate 3-kinase: Pik3c2g, Pik3c2a, Pik3c2b.
  1-Phosphatidyl-1D-myo-inositol 3,4-bisphosphate <=> 1-Phosphatidyl-1D-myo-inositol 3-phosphate. 1-Phosphatidyl-1D-myo-inositol 3,4-bisphosphate + H2O <=> 1-Phosphatidyl-1D-myo-inositol 3-phosphate + Orthophosphate (R07299, EC 3.1.3.66). Catalysed by inositol polyphosphate-4-phosphatase: Inpp4b, Inpp4a.
  (GlcN)1 (Ino-P)1 <=> 6-(alpha-D-glucosaminyl)-1D-myo-inositol. G00144 + H2O <=> 6-(alpha-D-glucosaminyl)-1D-myo-inositol + Phosphatidate (R06623, EC 3.1.4.50). Catalysed by glycosylphosphatidylinositol phospholipase D: Gpld1 (127664489).
  (GlcN)1 (Ino(acyl)-P)1 (Man)3 (EtN)1 (P)1 <=> (GlcN)1 (Ino(acyl)-P)1 (Man)4 (EtN)1 (P)1. Dolichyl phosphate D-mannose + G00149 <=> Dolichyl phosphate + G00140 (R07129, EC 2.4.1.-). Catalysed by GPI mannosyltransferase 4: Pigz (127666244).
  (GlcN)1 (Ino(acyl)-P)1 (Man)4 (EtN)1 (P)1 <=> (GlcN)1 (Ino(acyl)-P)1 (Man)4 (EtN)2 (P)2. Phosphatidylethanolamine + G00140 <=> 1,2-Diacyl-sn-glycerol + G00141 (R05923, EC 2.7.-.-). Catalysed by GPI ethanolamine phosphate transferase 2/3 subunit F: Pigf; GPI ethanolamine phosphate transferase 3 subunit O: Pigo.
  (GlcN)1 (Ino(acyl)-P)1 (Man)4 (EtN)2 (P)2 <=> (GlcN)1 (Ino(acyl)-P)1 (Man)4 (EtN)3 (P)3. Phosphatidylethanolamine + G00141 <=> 1,2-Diacyl-sn-glycerol + G00151 (R05924, EC 2.7.-.-). Catalysed by GPI ethanolamine phosphate transferase 2/3 subunit F: Pigf; ethanolamine phosphate transferase 2 subunit G: Pigg.
  Menaquinone <=> Menaquinol. Menaquinone + H+ + NADH <=> Menaquinol + NAD+ (R02964, EC 1.6.5.2). Catalysed by NAD(P)H dehydrogenase (quinone): Nqo1 (127671632).
  2-Polyprenyl-6-methoxyphenol <=> 2-Polyprenyl-6-methoxy-1,4-benzoquinone. 2-Polyprenyl-6-methoxyphenol + Oxygen <=> 2-Polyprenyl-6-methoxy-1,4-benzoquinone + H2O (R08773, EC 1.14.13.-). Catalysed by 4-hydroxy-3-polyprenylbenzoate 5-hydroxylase / 2-methoxy-6-polyprenylphenol 4-hydroxylase: Coq6.
  2-Polyprenyl-6-methoxy-1,4-benzoquinone <=> 2-Polyprenyl-3-methyl-6-methoxy-1,4-benzoquinone. 2-Polyprenyl-6-methoxy-1,4-benzoquinone + S-Adenosyl-L-methionine <=> 2-Polyprenyl-3-methyl-6-methoxy-1,4-benzoquinone + S-Adenosyl-L-homocysteine (R08774). Catalysed by 2-methoxy-6-polyprenyl-1,4-benzoquinol methylase: Coq5.
  L-Homocysteine <=> L-Methionine. S-Methyl-L-methionine + L-Homocysteine <=> 2 L-Methionine (R11063, EC 2.1.1.10). Catalysed by homocysteine S-methyltransferase: Bhmt2 (127666849).
  UDP-glucose <=> D-Glucose 1-phosphate. UDP-glucose + H2O <=> UMP + D-Glucose 1-phosphate (R00287, EC 3.6.1.9). Catalysed by ectonucleotide pyrophosphatase/phosphodiesterase family member 1/3: Enpp3, Enpp1.
  Sucrose <=> D-Glucose + D-Fructose. Sucrose + H2O <=> D-Fructose + D-Glucose (R00801, EC 3.2.1.10, 3.2.1.20, 3.2.1.48). Catalysed by sucrase-isomaltase: Si; maltase-glucoamylase: Mgam2, Mgam; lysosomal alpha-glucosidase: Gaa (127694191); neutral alpha-glucosidase C: Ganc (127685781).
  D-Glucose 1-phosphate <=> alpha-D-Glucose 1,6-bisphosphate. 3-Phospho-D-glyceroyl phosphate + D-Glucose 1-phosphate <=> 3-Phospho-D-glycerate + alpha-D-Glucose 1,6-bisphosphate (R01660, EC 2.7.1.106). Catalysed by glucose-1,6-bisphosphate synthase: Pgm2l1 (127665198).
  alpha,alpha-Trehalose <=> D-Glucose. alpha,alpha-Trehalose + H2O <=> 2 D-Glucose (R00010, EC 3.2.1.28). Catalysed by alpha,alpha-trehalase: Treh (127689927).
  Cellobiose <=> D-Glucose. Cellobiose + H2O <=> 2 D-Glucose (R00306, EC 3.2.1.21). Catalysed by beta-glucosidase: 127696572.
  Cellodextrin <=> Cellobiose. Cellodextrin + (n-2) H2O <=> (n-2) D-Glucose + Cellobiose (R02887, EC 3.2.1.21). Catalysed by beta-glucosidase: 127696572.
  beta-D-Glucoside <=> D-Glucose. beta-D-Glucoside + H2O <=> D-Glucose + ROH (R03527, EC 3.2.1.21). Catalysed by beta-glucosidase: 127696572.
  UDP-glucuronate <=> D-Glucuronate. UDP-glucuronate + H2O <=> UDP + D-Glucuronate (R08615, EC 2.4.1.17). Catalysed by glucuronosyltransferase: 127692726, 127692817, 127695999, 127696036, 127696099, 127696248, 127696524.
  D-Glucuronolactone <=> D-Glucarate. D-Glucuronolactone + NAD+ + 2 H2O <=> D-Glucarate + NADH + H+ (R02957, EC 1.2.1.3). Catalysed by aldehyde dehydrogenase (NAD+): Aldh2, Aldh1b1, Aldh3a2; aldehyde dehydrogenase family 9 member A1: Aldh9a1; aldehyde dehydrogenase family 7 member A1: Aldh7a1.
  L-Arabitol <=> L-Arabinose. L-Arabitol + NAD+ <=> L-Arabinose + NADH + H+ (R01758, EC 1.1.1.21). Catalysed by aldehyde reductase: 127678453.
  L-Arabitol <=> L-Arabinose. L-Arabitol + NADP+ <=> L-Arabinose + NADPH + H+ (R01759, EC 1.1.1.21). Catalysed by aldehyde reductase: 127678453.
  (GlcNAc)3 (Man)3 (Asn)1 <=> (GlcNAc)3 (LFuc)1 (Man)3 (Asn)1. GDP-L-fucose + G00014 <=> GDP + G10770 (R09319, EC 2.4.1.68). Catalysed by glycoprotein 6-alpha-L-fucosyltransferase: Fut8.
  (Gal)1 (GlcNAc)3 (LFuc)1 (Man)3 (Asn)1 <=> (Gal)1 (GlcNAc)2 (LFuc)1 (Man)3 (Asn)1. G13057 + H2O <=> N-Acetyl-D-glucosamine + G13058 (R09323, EC 3.2.1.52). Catalysed by hexosaminidase: Hexd (127693272).
  Indole-3-acetaldehyde <=> Indole-3-acetate. Indole-3-acetaldehyde + NAD+ + H2O <=> Indole-3-acetate + NADH + H+ (R02678, EC 1.2.1.3). Catalysed by aldehyde dehydrogenase (NAD+): Aldh2, Aldh1b1, Aldh3a2; aldehyde dehydrogenase family 9 member A1: Aldh9a1; aldehyde dehydrogenase family 7 member A1: Aldh7a1.
  L-Tryptophan <=> Indolepyruvate. L-Tryptophan + H2O + Oxygen <=> Indolepyruvate + Ammonia + Hydrogen peroxide (R00677, EC 1.4.3.2). Catalysed by L-amino-acid oxidase: Il4i1, 127693934.
  3,4-Dihydroxyphenylacetaldehyde <=> 3,4-Dihydroxyphenylacetate. 3,4-Dihydroxyphenylacetaldehyde + NAD+ + H2O <=> 3,4-Dihydroxyphenylacetate + NADH + H+ (R03300, EC 1.2.1.5). Catalysed by aldehyde dehydrogenase (NAD(P)+): 127693169, 127693205, Aldh3b1, Aldh3a1.
  3,4-Dihydroxyphenylacetaldehyde <=> 3,4-Dihydroxyphenylacetate. 3,4-Dihydroxyphenylacetaldehyde + NADP+ + H2O <=> 3,4-Dihydroxyphenylacetate + NADPH + H+ (R03302, EC 1.2.1.5). Catalysed by aldehyde dehydrogenase (NAD(P)+): 127693169, 127693205, Aldh3b1, Aldh3a1.
  L-Formylkynurenine <=> Formylanthranilate. L-Formylkynurenine + H2O <=> Formylanthranilate + L-Alanine (R03936, EC 3.7.1.3). Catalysed by kynureninase: Kynu.
  Formylanthranilate <=> Anthranilate. Formylanthranilate + H2O <=> Formate + Anthranilate (R00988, EC 3.5.1.9). Catalysed by arylformamidase: Afmid.
  Anthranilate <=> L-Kynurenine. L-Kynurenine + H2O <=> Anthranilate + L-Alanine (R00987, EC 3.7.1.3). Catalysed by kynureninase: Kynu.
  L-Kynurenine <=> 4-(2-Aminophenyl)-2,4-dioxobutanoate. L-Kynurenine + 2-Oxoglutarate <=> 4-(2-Aminophenyl)-2,4-dioxobutanoate + L-Glutamate (R01956, EC 2.6.1.7). Catalysed by kynurenine---oxoglutarate transaminase / cysteine-S-conjugate beta-lyase / glutamine---phenylpyruvate transaminase: Kyat3, Kyat1; kynurenine/2-aminoadipate aminotransferase: Aadat.
  3-Hydroxyanthranilate <=> Cinnavalininate. 2 3-Hydroxyanthranilate + 4 Oxygen <=> Cinnavalininate + 2 Superoxide + 2 Hydrogen peroxide + 2 H+ (R02670, EC 1.11.1.6). Catalysed by catalase: Cat.
  Nicotinate D-ribonucleotide <=> Nicotinate. Nicotinate D-ribonucleotide + Diphosphate + ADP + Orthophosphate <=> Nicotinate + 5-Phospho-alpha-D-ribose 1-diphosphate + ATP + H2O + H+ (R01724, EC 6.3.4.21). Catalysed by nicotinate phosphoribosyltransferase: Naprt (127667865).
  Nicotinamide <=> 1-Methylnicotinamide. S-Adenosyl-L-methionine + Nicotinamide + H+ <=> S-Adenosyl-L-homocysteine + 1-Methylnicotinamide (R01269, EC 2.1.1.1). Catalysed by nicotinamide N-methyltransferase: Nnmt (127689917).
  1-Methylnicotinamide <=> N1-Methyl-4-pyridone-5-carboxamide. 1-Methylnicotinamide + Oxygen + H2O <=> N1-Methyl-4-pyridone-5-carboxamide + Hydrogen peroxide + H+ (R04085, EC 1.2.3.1). Catalysed by aldehyde oxidase: 127692160, 127692162, 127692638.
  1-Methylnicotinamide <=> N1-Methyl-2-pyridone-5-carboxamide. 1-Methylnicotinamide + Oxygen + H2O <=> N1-Methyl-2-pyridone-5-carboxamide + Hydrogen peroxide + H+ (R08408, EC 1.2.3.1). Catalysed by aldehyde oxidase: 127692160, 127692162, 127692638.
  Nicotinate D-ribonucleotide <=> Deamino-NAD+. Deamino-NAD+ + H2O <=> AMP + Nicotinate D-ribonucleotide (R03004, EC 3.6.1.22, 3.6.1.9). Catalysed by ectonucleotide pyrophosphatase/phosphodiesterase family member 1/3: Enpp3, Enpp1; NAD+ diphosphatase: Nudt13 (127690476), Nudt12 (127692830).
  Nicotinate D-ribonucleotide <=> Nicotinate D-ribonucleoside. Nicotinate D-ribonucleotide + H2O <=> Nicotinate D-ribonucleoside + Orthophosphate (R03346, EC 3.1.3.5). Catalysed by 5'-nucleotidase: 127667027, Nt5c1a, Nt5c2, Nt5c1b, Nt5m, Nt5c; 5'-nucleotidase: Nt5e.
  Nicotinate D-ribonucleoside <=> Nicotinate. Nicotinate D-ribonucleoside + Orthophosphate <=> Nicotinate + alpha-D-Ribose 1-phosphate + H+ (R02295, EC 2.4.2.1). Catalysed by purine-nucleoside phosphorylase: Pnp.
  Nicotinate D-ribonucleotide <=> Nicotinate D-ribonucleoside. Nicotinate D-ribonucleotide + ADP <=> Nicotinate D-ribonucleoside + ATP (R03347, EC 2.7.1.173). Catalysed by nicotinamide/nicotinate riboside kinase: Nmrk2 (127671035), Nmrk1 (127689190).
  NAD+ <=> Nicotinamide. NAD+ + H2O <=> Nicotinamide + ADP-ribose (R00102, EC 3.2.2.5, 3.2.2.6). Catalysed by ADP-ribosyl cyclase 1: Cd38 (127696054); ADP-ribosyl cyclase 2: Bst1 (127696459); ADP-ribosyltransferase 2 / NAD+ glycohydrolase: 127664680, 127664858, 127664865; NAD(+) hydrolase SARM1: Sarm1 (127694222).
  NAD+ <=> NADP+. ATP + NAD+ <=> ADP + NADP+ (R00104, EC 2.7.1.23). Catalysed by NAD+ kinase: Nadk2 (127666522), Nadk (127681769).
  NAD+ <=> Nicotinamide. NAD+ + Histone N6-acetyl-L-lysine + H2O <=> Nicotinamide + Histone-L-lysine + O-Acetyl-ADP-ribose + H+ (R10633, EC 2.3.1.286). Catalysed by NAD-dependent protein deacetylase sirtuin 1: Sirt1 (127670175); NAD-dependent protein deacetylase sirtuin 2: Sirt2 (127672321); NAD-dependent protein deacetylase sirtuin 3: Sirt3 (127694493); NAD-dependent protein deacetylase/lipoamidase sirtuin 4: Sirt4 (127673038); NAD-dependent protein deacetylase sirtuin 5: Sirt5 (127664890); NAD-dependent protein deacetylase sirtuin 6: Sirt6 (127670791); NAD-dependent protein deacetylase sirtuin 7: Sirt7 (127695385).
  NAD+ <=> Nicotinamide. NAD+ + Protein N6-acetyl-L-lysine + H2O <=> Nicotinamide + Protein lysine + O-Acetyl-ADP-ribose + H+ (R10634, EC 2.3.1.286). Catalysed by NAD-dependent protein deacetylase sirtuin 1: Sirt1; NAD-dependent protein deacetylase sirtuin 2: Sirt2; NAD-dependent protein deacetylase sirtuin 3: Sirt3; NAD-dependent protein deacetylase/lipoamidase sirtuin 4: Sirt4; NAD-dependent protein deacetylase sirtuin 5: Sirt5; NAD-dependent protein deacetylase sirtuin 6: Sirt6; NAD-dependent protein deacetylase sirtuin 7: Sirt7.
  NAD+ <=> NADP+. NADPH + NAD+ + H+ <=> NADP+ + NADH + H+ (R13176, EC 7.1.1.1). Catalysed by proton-translocating NAD(P)+ transhydrogenase: Nnt (127666621).
  dGDP <=> dGTP. dGTP + Pyruvate <=> dGDP + Phosphoenolpyruvate (R01858, EC 2.7.1.40). Catalysed by pyruvate kinase: Pkm; pyruvate kinase isozymes R/L: Pklr.
  dGDP <=> dGMP. ATP + dGMP <=> ADP + dGDP (R02090, EC 2.7.4.8). Catalysed by guanylate kinase: Guk1.
  dCDP <=> dCMP. ATP + dCMP <=> ADP + dCDP (R01665, EC 2.7.4.14). Catalysed by UMP-CMP kinase: Cmpk1.
  dCDP <=> dCMP. dCDP + H2O <=> dCMP + Orthophosphate (R01667, EC 3.6.1.12). Catalysed by dCTP diphosphatase: Dctpp1.
  Links Enzyme N6-(lipoyl)lysine + 4-Methyl-2-oxopentanoate and [Dihydrolipoyllysine-residue (2-methylpropanoyl)transferase] S-(3-methylbutanoyl)dihydrolipoyllysine. 4-Methyl-2-oxopentanoate + Enzyme N6-(lipoyl)lysine <=> [Dihydrolipoyllysine-residue (2-methylpropanoyl)transferase] S-(3-methylbutanoyl)dihydrolipoyllysine + CO2 (R01702, EC 1.2.4.4). Catalysed by 2-oxoisovalerate dehydrogenase E1 component subunit alpha: Bckdha; 2-oxoisovalerate dehydrogenase E1 component subunit beta: 127666614, Bckdhb.
  L-Arginine <=> N(omega)-Hydroxyarginine. L-Arginine + Oxygen + NADPH + H+ <=> N(omega)-Hydroxyarginine + NADP+ + H2O (R00558, EC 1.14.13.39). Catalysed by nitric-oxide synthase, brain: Nos1 (127673026); nitric-oxide synthase, inducible: Nos2 (127693870); nitric-oxide synthase, endothelial: Nos3 (127678225).
  N(omega)-Hydroxyarginine <=> Nitric oxide. NADPH + 2 N(omega)-Hydroxyarginine + 2 Oxygen + H+ <=> NADP+ + 2 Nitric oxide + 2 L-Citrulline + 2 H2O (R00111, EC 1.14.13.39). Catalysed by nitric-oxide synthase, brain: Nos1; nitric-oxide synthase, inducible: Nos2; nitric-oxide synthase, endothelial: Nos3.
  4-Guanidinobutanoate <=> 4-Aminobutanoate. L-Arginine + 4-Aminobutanoate <=> L-Ornithine + 4-Guanidinobutanoate (R01989, EC 2.1.4.1). Catalysed by glycine amidinotransferase: Gatm.
  4-Aminobutanoate <=> Homocarnosine. ATP + L-Histidine + 4-Aminobutanoate <=> ADP + Orthophosphate + Homocarnosine (R01991, EC 6.3.2.11). Catalysed by carnosine synthase: Carns1.
  4-Aminobutanoate <=> Homocarnosine. Homocarnosine + H2O <=> 4-Aminobutanoate + L-Histidine (R01992, EC 3.4.13.18, 3.4.13.20). Catalysed by beta-Ala-His dipeptidase: Cndp1; cytosolic nonspecific dipeptidase: Cndp2.
  4-Guanidinobutanoate <=> 4-Aminobutanoate. 4-Guanidinobutanoate + H2O <=> 4-Aminobutanoate + Urea (R01990, EC 3.5.3.7). Catalysed by taurocyamine/4-guanidinobutanoate/3-guanidinopropanoate hydrolase: Agmat (127681575).
  D-Arginine <=> 5-Guanidino-2-oxopentanoate. D-Arginine + H2O + Oxygen <=> 5-Guanidino-2-oxopentanoate + Ammonia + Hydrogen peroxide (R02923, EC 1.4.3.3). Catalysed by D-amino-acid oxidase: Dao.
  L-Citrulline <=> L-Arginine. 2 L-Arginine + 4 Oxygen + 3 NADPH + 3 H+ <=> 2 Nitric oxide + 2 L-Citrulline + 3 NADP+ + 4 H2O (R00557, EC 1.14.13.39). Catalysed by nitric-oxide synthase, brain: Nos1; nitric-oxide synthase, inducible: Nos2; nitric-oxide synthase, endothelial: Nos3.
  Pyridoxal phosphate <=> Pyridoxamine phosphate. Pyridoxamine phosphate + H2O + Oxygen <=> Pyridoxal phosphate + Ammonia + Hydrogen peroxide (R00277, EC 1.4.3.5). Catalysed by pyridoxamine 5'-phosphate oxidase: Pnpo.
  Pyridoxamine phosphate <=> Pyridoxamine. ATP + Pyridoxamine <=> ADP + Pyridoxamine phosphate (R02493, EC 2.7.1.35). Catalysed by pyridoxine kinase: Pdxk, 127669729.
  Pyridoxamine phosphate <=> Pyridoxamine. Pyridoxamine + Orthophosphate <=> Pyridoxamine phosphate + H2O (R02494, EC 3.1.3.74). Catalysed by pyridoxal phosphatase: Pdxp; pyridoxal phosphate phosphatase PHOSPHO2: Phospho2.
  D-Gluconic acid <=> D-Glucono-1,5-lactone. D-Glucono-1,5-lactone + H2O <=> D-Gluconic acid (R01519, EC 3.1.1.17). Catalysed by gluconolactonase: Rgn.
  D-Gluconic acid <=> 6-Phospho-D-gluconate. ATP + D-Gluconic acid <=> ADP + 6-Phospho-D-gluconate (R01737, EC 2.7.1.12). Catalysed by gluconokinase: Idnk (127665008).
  Tryptamine <=> Indole-3-acetaldehyde. Tryptamine + H2O + Oxygen <=> Indole-3-acetaldehyde + Ammonia + Hydrogen peroxide (R02173, EC 1.4.3.4). Catalysed by monoamine oxidase: Maob, Maoa.
  Tryptamine <=> N-Methyltryptamine. S-Adenosyl-L-methionine + Tryptamine <=> S-Adenosyl-L-homocysteine + N-Methyltryptamine (R02174, EC 2.1.1.49). Catalysed by methyltransferase: Inmt (127677462).
  Pregnenolone <=> 3beta-Hydroxypregn-5-en-20-one sulfate. Pregnenolone + Sulfate <=> 3beta-Hydroxypregn-5-en-20-one sulfate + H2O (R08942, EC 3.1.6.2). Catalysed by steryl-sulfatase: Sts.
  Pregnenolone <=> 3beta-Hydroxypregn-5-en-20-one sulfate. Pregnenolone + 3'-Phosphoadenylyl sulfate <=> 3beta-Hydroxypregn-5-en-20-one sulfate + Adenosine 3',5'-bisphosphate (R08978, EC 2.8.2.2). Catalysed by alcohol sulfotransferase: Sult2b1.
  17alpha-Hydroxyprogesterone <=> Androstenedione. 17alpha-Hydroxyprogesterone + [Reduced NADPH---hemoprotein reductase] + Oxygen <=> Androstenedione + Acetate + [Oxidized NADPH---hemoprotein reductase] + H2O (R08518, EC 1.14.14.32). Catalysed by steroid 17alpha-monooxygenase / 17alpha-hydroxyprogesterone deacetylase: 127676349.
  11beta-Hydroxyandrost-4-ene-3,17-dione <=> Adrenosterone. 11beta-Hydroxyandrost-4-ene-3,17-dione + NADP+ <=> Adrenosterone + NADPH + H+ (R04758, EC 1.1.1.146). Catalysed by corticosteroid 11-beta-dehydrogenase isozyme 1: Hsd11b1.
  Androstenedione <=> 5alpha-Androstane-3,17-dione. 5alpha-Androstane-3,17-dione + NADP+ <=> Androstenedione + NADPH + H+ (R10242, EC 1.3.1.22). Catalysed by 3-oxo-5-alpha-steroid 4-dehydrogenase 1: Srd5a1; 3-oxo-5-alpha-steroid 4-dehydrogenase 2: Srd5a2; 3-oxo-5-alpha-steroid 4-dehydrogenase 3 / polyprenol reductase: Srd5a3.
  5alpha-Androstane-3,17-dione <=> Dihydrotestosterone. 5alpha-Androstane-3,17-dione + NADPH + H+ <=> Dihydrotestosterone + NADP+ (R13220, EC 1.1.1.51, 1.1.1.64). Catalysed by aldo-keto reductase family 1 member C3: 127664685; testosterone 17beta-dehydrogenase (NADP+): Hsd17b3.
  5alpha-Androstane-3,17-dione <=> Dihydrotestosterone. 5alpha-Androstane-3,17-dione + NADH + H+ <=> Dihydrotestosterone + NAD+ (R13221, EC 1.1.1.51). Catalysed by aldo-keto reductase family 1 member C3: 127664685.
  Androsterone <=> 5alpha-Androstane-3,17-dione. Androsterone + NAD+ <=> 5alpha-Androstane-3,17-dione + NADH + H+ (R02476, EC 1.1.1.239, 1.1.1.-). Catalysed by 17beta-estradiol 17-dehydrogenase / all-trans-retinol dehydrogenase (NAD+) / 3alpha(17beta)-hydroxysteroid dehydrogenase (NAD+): 127670943; 11-cis-retinol dehydrogenase / 3alpha-hydroxysteroid dehydrogenase: Rdh5.
  Androsterone <=> Androsterone glucuronide. Androsterone + UDP-glucuronate <=> Androsterone glucuronide + UDP (R02478, EC 2.4.1.17). Catalysed by glucuronosyltransferase: 127692726, 127692817, 127695999, 127696036, 127696099, 127696248, 127696524.
  Progesterone <=> 20alpha-Hydroxy-4-pregnen-3-one. 20alpha-Hydroxy-4-pregnen-3-one + NAD+ <=> Progesterone + NADH + H+ (R02207, EC 1.1.1.149). Catalysed by 20alpha/3alpha-hydroxysteroid dehydrogenase / dihydrodiol dehydrogenase: 127664762; 20alpha-hydroxysteroid dehydrogenase: 127665255.
  Progesterone <=> 20alpha-Hydroxy-4-pregnen-3-one. 20alpha-Hydroxy-4-pregnen-3-one + NADP+ <=> Progesterone + NADPH + H+ (R02209, EC 1.1.1.149). Catalysed by 20alpha/3alpha-hydroxysteroid dehydrogenase / dihydrodiol dehydrogenase: 127664762; 20alpha-hydroxysteroid dehydrogenase: 127665255.
  Progesterone <=> 5beta-Pregnane-3,20-dione. 5beta-Pregnane-3,20-dione + Acceptor <=> Progesterone + Reduced acceptor (R02215, EC 1.3.99.6). Catalysed by 3-oxo-5-beta-steroid 4-dehydrogenase: Akr1d1.
  11beta-Hydroxyprogesterone <=> Corticosterone. 11beta-Hydroxyprogesterone + [Reduced NADPH---hemoprotein reductase] + Oxygen <=> Corticosterone + [Oxidized NADPH---hemoprotein reductase] + H2O (R03849, EC 1.14.14.16). Catalysed by steroid 21-monooxygenase: 127670083.
  Progesterone <=> 5beta-Pregnane-3,20-dione. Progesterone + NADPH + H+ <=> 5beta-Pregnane-3,20-dione + NADP+ (R02219, EC 1.3.1.3). Catalysed by 3-oxo-5-beta-steroid 4-dehydrogenase: Akr1d1.
  Dehydroepiandrosterone <=> Dehydroepiandrosterone sulfate. Dehydroepiandrosterone sulfate + H2O <=> Dehydroepiandrosterone + Sulfate (R03404, EC 3.1.6.2). Catalysed by steryl-sulfatase: Sts.
  Dehydroepiandrosterone <=> Dehydroepiandrosterone sulfate. 3'-Phosphoadenylyl sulfate + Dehydroepiandrosterone <=> Adenosine 3',5'-bisphosphate + Dehydroepiandrosterone sulfate (R03405, EC 2.8.2.2). Catalysed by alcohol sulfotransferase: Sult2b1.
  Estrone <=> Estradiol-17beta. Estradiol-17beta + NAD+ <=> Estrone + NADH + H+ (R02352, EC 1.1.1.51, 1.1.1.62). Catalysed by 17beta-estradiol 17-dehydrogenase: Hsd17b1 (127694114); aldo-keto reductase family 1 member C3: 127664685; 17beta-estradiol 17-dehydrogenase / very-long-chain 3-oxoacyl-CoA reductase: Hsd17b12 (127685653); 17beta-estradiol 17-dehydrogenase / 3alpha(17beta)-hydroxysteroid dehydrogenase (NAD+): Hsd17b2; 17beta-estradiol 17-dehydrogenase / all-trans-retinol dehydrogenase (NAD+) / 3alpha(17beta)-hydroxysteroid dehydrogenase (NAD+): 127670943; 17beta-estradiol 17-dehydrogenase / 3beta-hydroxysteroid 3-dehydrogenase: Hsd17b7.
  Estradiol-17beta <=> 19-Oxotestosterone. 19-Oxotestosterone + Oxygen + [Reduced NADPH---hemoprotein reductase] <=> Estradiol-17beta + Formate + [Oxidized NADPH---hemoprotein reductase] + H2O (R03087, EC 1.14.14.14). Catalysed by aromatase: 127689937.
  19-Oxotestosterone <=> 19-Hydroxytestosterone. 19-Hydroxytestosterone + [Reduced NADPH---hemoprotein reductase] + Oxygen <=> 19-Oxotestosterone + [Oxidized NADPH---hemoprotein reductase] + 2 H2O (R04761, EC 1.14.14.14). Catalysed by aromatase: 127689937.
  19-Hydroxytestosterone <=> Testosterone. Testosterone + [Reduced NADPH---hemoprotein reductase] + Oxygen <=> 19-Hydroxytestosterone + [Oxidized NADPH---hemoprotein reductase] + H2O (R02501, EC 1.14.14.14). Catalysed by aromatase: 127689937.
  Testosterone <=> Androstenediol. Testosterone + H+ + NADH <=> Androstenediol + NAD+ (R02499, EC 1.1.1.145, 5.3.3.1). Catalysed by 3beta-hydroxy-Delta5-steroid dehydrogenase / steroid Delta-isomerase: 127682173.
  Androstenediol <=> Dehydroepiandrosterone. Androstenediol + NAD+ <=> Dehydroepiandrosterone + NADH + H+ (R03406, EC 1.1.1.51). Catalysed by aldo-keto reductase family 1 member C3: 127664685.
  Androstenediol <=> Dehydroepiandrosterone. Androstenediol + NADP+ <=> Dehydroepiandrosterone + NADPH + H+ (R03407, EC 1.1.1.51). Catalysed by aldo-keto reductase family 1 member C3: 127664685.
  Estradiol-17beta <=> Estriol. Estradiol-17beta + H+ + Oxygen + NADPH <=> Estriol + NADP+ + H2O (R03089, EC 1.14.14.1). Catalysed by cytochrome P450 family 1 subfamily A1: 127688993.
  Estriol <=> 16alpha-Hydroxyestrone. Estriol + NAD+ <=> 16alpha-Hydroxyestrone + NADH + H+ (R04681, EC 1.1.1.62). Catalysed by 17beta-estradiol 17-dehydrogenase: Hsd17b1; 17beta-estradiol 17-dehydrogenase / very-long-chain 3-oxoacyl-CoA reductase: Hsd17b12; 17beta-estradiol 17-dehydrogenase / 3alpha(17beta)-hydroxysteroid dehydrogenase (NAD+): Hsd17b2; 17beta-estradiol 17-dehydrogenase / all-trans-retinol dehydrogenase (NAD+) / 3alpha(17beta)-hydroxysteroid dehydrogenase (NAD+): 127670943; 17beta-estradiol 17-dehydrogenase / 3beta-hydroxysteroid 3-dehydrogenase: Hsd17b7.
  Estriol <=> 16alpha-Hydroxyestrone. Estriol + NADP+ <=> 16alpha-Hydroxyestrone + NADPH + H+ (R04682, EC 1.1.1.62). Catalysed by 17beta-estradiol 17-dehydrogenase: Hsd17b1; 17beta-estradiol 17-dehydrogenase / very-long-chain 3-oxoacyl-CoA reductase: Hsd17b12; 17beta-estradiol 17-dehydrogenase / 3alpha(17beta)-hydroxysteroid dehydrogenase (NAD+): Hsd17b2; 17beta-estradiol 17-dehydrogenase / all-trans-retinol dehydrogenase (NAD+) / 3alpha(17beta)-hydroxysteroid dehydrogenase (NAD+): 127670943; 17beta-estradiol 17-dehydrogenase / 3beta-hydroxysteroid 3-dehydrogenase: Hsd17b7.
  Estrone <=> Estradiol-17beta. Estradiol-17beta + NADP+ <=> Estrone + NADPH + H+ (R02353, EC 1.1.1.51, 1.1.1.62). Catalysed by 17beta-estradiol 17-dehydrogenase: Hsd17b1; aldo-keto reductase family 1 member C3: 127664685; 17beta-estradiol 17-dehydrogenase / very-long-chain 3-oxoacyl-CoA reductase: Hsd17b12; 17beta-estradiol 17-dehydrogenase / 3alpha(17beta)-hydroxysteroid dehydrogenase (NAD+): Hsd17b2; 17beta-estradiol 17-dehydrogenase / all-trans-retinol dehydrogenase (NAD+) / 3alpha(17beta)-hydroxysteroid dehydrogenase (NAD+): 127670943; 17beta-estradiol 17-dehydrogenase / 3beta-hydroxysteroid 3-dehydrogenase: Hsd17b7.
  Thymine <=> Thymidine. Thymidine + Orthophosphate <=> Thymine + 2-Deoxy-D-ribose 1-phosphate (R01570, EC 2.4.2.4). Catalysed by thymidine phosphorylase: Tymp (127667328).
  Thymidine <=> dTMP. ATP + Thymidine <=> ADP + dTMP (R01567, EC 2.7.1.21). Catalysed by thymidine kinase: Tk2 (127671482), Tk1 (127695398).
  dTMP <=> dTDP. dTDP + H2O <=> dTMP + Orthophosphate (R02092, EC 3.6.1.5). Catalysed by apyrase: Entpd8, Entpd1, Entpd3.
  dTDP <=> dTTP. dTTP + H2O <=> dTDP + Orthophosphate (R02095, EC 3.6.1.5). Catalysed by apyrase: Entpd8, Entpd1, Entpd3.
  dTTP <=> dTMP. dTTP + H2O <=> dTMP + Diphosphate (R11323, EC 3.6.1.9). Catalysed by ectonucleotide pyrophosphatase/phosphodiesterase family member 1/3: Enpp3, Enpp1.
  Thymidine <=> dTMP. dTMP + H2O <=> Thymidine + Orthophosphate (R01569, EC 3.1.3.5, 3.1.3.89). Catalysed by 5'-nucleotidase: 127667027, Nt5c1a, Nt5c2, Nt5c1b, Nt5m, Nt5c; 5'-deoxynucleotidase: Hddc2; 5'-nucleotidase: Nt5e.
  iGb3-Cer + UDP-N-acetyl-D-galactosamine <=> iGb4-Cer. UDP-N-acetyl-D-galactosamine + iGb3-Cer <=> UDP + iGb4-Cer (R11321, EC 2.4.1.79). Catalysed by galactosylgalactosylglucosylceramide beta-D-acetylgalactosaminyltransferase: B3galnt1.
  iGb4-Cer + UDP-N-acetyl-D-galactosamine <=> (Gal)2 (GalNAc)2 (Glc)1 (Cer)1. UDP-N-acetyl-D-galactosamine + iGb4-Cer <=> UDP + G02977 (R11322, EC 2.4.1.88). Catalysed by globoside alpha-N-acetylgalactosaminyltransferase: Gbgt1 (127685130).
  Thomsen-Friedenreich antigen <=> Sialyl T antigen. CMP-N-acetylneuraminate + Thomsen-Friedenreich antigen <=> CMP + Sialyl T antigen (R05913, EC 2.4.3.4). Catalysed by beta-galactoside alpha-2,3-sialyltransferase (sialyltransferase 4A): St3gal1 (127668173); beta-galactoside alpha-2,3-sialyltransferase (sialyltransferase 4B): St3gal2 (127671903).
  Sialyl T antigen <=> (Gal)1 (GalNAc)1 (Neu5Ac)2 (Ser/Thr)1. CMP-N-acetylneuraminate + Sialyl T antigen <=> CMP + G00027 (R05914, EC 2.4.3.3, 2.4.3.7). Catalysed by N-acetylgalactosaminide alpha-2,6-sialyltransferase (sialyltransferase 7C): St6galnac3 (127682541); N-acetylgalactosaminide alpha-2,6-sialyltransferase (sialyltransferase 7D): St6galnac4 (127684044); alpha-N-acetylgalactosaminide alpha-2,6-sialyltransferase (sialyltransferase 7B): St6galnac2 (127693518).
  (GalNAc)1 (GlcNAc)1 (Ser/Thr)1 <=> (Gal)1 (GalNAc)1 (GlcNAc)1 (Ser/Thr)1. UDP-D-galactose + G00031 <=> UDP + G00032 (R07628, EC 2.4.1.-). Catalysed by beta-1,4-galactosyltransferase 5: B4galt5.
  Biotin <=> Biotinyl-5'-AMP. ATP + Biotin <=> Diphosphate + Biotinyl-5'-AMP (R01074, EC 6.3.4.10, 6.3.4.11, 6.3.4.15, 6.3.4.9). Catalysed by biotin---protein ligase: Hlcs (127665619).
  Biotinyl-5'-AMP <=> Holo-[carboxylase]. Biotinyl-5'-AMP + Apo-[carboxylase] <=> AMP + Holo-[carboxylase] (R05145, EC 6.3.4.10, 6.3.4.11, 6.3.4.15, 6.3.4.9). Catalysed by biotin---protein ligase: Hlcs.
  HCO3- <=> CO2. HCO3- + H+ <=> CO2 + H2O (R10092, EC 4.2.1.1). Catalysed by carbonic anhydrase: 127665553, Ca7 (127671566), Ca5a (127671701), Ca5b (127675707), Ca6 (127680197), Ca8 (127680529), Ca9 (127680712), Ca14 (127682966), Ca3 (127683515), Ca1 (127683516), Ca13 (127683518), Ca12 (127688875); carbonic anhydrase 2: Ca2 (127683514); carbonic anhydrase 4: Ca4 (127694109).
  Starch <=> alpha-D-Glucose. Starch + H2O <=> D-Glucose + Starch (R01790, EC 3.2.1.3). Catalysed by maltase-glucoamylase: Mgam2, Mgam.
  Maltose <=> D-Glucose. Maltose + H2O <=> 2 D-Glucose (R00028, EC 3.2.1.20). Catalysed by maltase-glucoamylase: Mgam2, Mgam; lysosomal alpha-glucosidase: Gaa; neutral alpha-glucosidase C: Ganc.
  S-Adenosyl-L-homocysteine <=> S-Adenosyl-L-methionine. S-Adenosyl-L-methionine + Glycine <=> S-Adenosyl-L-homocysteine + Sarcosine (R00367, EC 2.1.1.20). Catalysed by glycine N-methyltransferase: Gnmt (127692103).
  6-Pyruvoyltetrahydropterin <=> 6-Lactoyl-5,6,7,8-tetrahydropterin. 6-Lactoyl-5,6,7,8-tetrahydropterin + NADP+ <=> 6-Pyruvoyltetrahydropterin + NADPH + H+ (R04285, EC 1.1.1.21). Catalysed by aldehyde reductase: 127678453.
  6-Lactoyl-5,6,7,8-tetrahydropterin <=> Tetrahydrobiopterin. Tetrahydrobiopterin + NADP+ <=> 6-Lactoyl-5,6,7,8-tetrahydropterin + NADPH + H+ (R01813, EC 1.1.1.153). Catalysed by sepiapterin reductase: 127678858.

This pathway is Metabolic pathways - Apodemus sylvaticus (European woodmouse).
KEGG pathway asyl01100
